Path2Models BMID000000141041: Valine, leucine and isoleucine biosynthesis
Organism: Scheffersomyces stipitis (strain ATCC 58785 / CBS 6054 / NBRC 10063 / NRRL Y-11545)
22 reactions and 11 genes.
The model assigns no subsystems; reactions are grouped by the KEGG pathway of their KEGG reaction, so a group may be only a fragment of its pathway. Arrows are two-way because the pipeline did not curate directions.

1. 2-Acetolactate methylmutase (MNXR6714_i), EC 1.1.1.86, 5.4.99.3
   3-hydroxy-3-methyl-2-oxobutanoate ⇌ 2-acetyllactate  (intracellular)
   Genes: ILV5 [PICST_78299]

2. pyruvate:pyruvate acetaldehydetransferase (decarboxylating) (MNXR392_i), EC 2.2.1.6, 4.1.3.18
   H(+) + 2 pyruvate ⇌ CO(2) + 2-acetyllactate  (intracellular)
   Genes: ILV2 [PICST_44973] or ILV6 [PICST_80460]

3. (2R,3S)-3-methylmalate:NAD+ oxidoreductase (MNXR14719_i), EC 1.1.1.85, 1.1.1.n5
   NADH(2-) + CO(2) + 2-oxobutanoate ⇌ D-erythro-3-methylmalate(2-) + NAD(+)  (intracellular)
   Genes: LEU2 [PICST_68561]

4. 3-Isopropylmalate:NAD+ oxidoreductase (MNXR3132_i), EC 1.1.1.85
   H(+) + NADH(2-) + (2S)-2-isopropyl-3-oxosuccinate(2-) ⇌ NAD(+) + (2R,3S)-3-isopropylmalate(2-)  (intracellular)
   Genes: LEU2 [PICST_68561]

5. 3-Isopropylmalate hydro-lyase (MNXR3133_i), EC 4.2.1.33
   (2R,3S)-3-isopropylmalate(2-) ⇌ 2-isopropylmaleate(2-) + H2O  (intracellular)
   Genes: LEU1 [PICST_68659]

6. 2-Isopropylmalate hydro-lyase (MNXR3134_i), EC 4.2.1.33
   (2S)-2-isopropylmalate(2-) ⇌ 2-isopropylmaleate(2-) + H2O  (intracellular)
   Genes: LEU1 [PICST_68659]

7. L-leucine:NAD+ oxidoreductase (deaminating) (MNXR5732_i), EC 1.4.1.9
   H(+) + NADH(2-) + NH4(+) + 4-methyl-2-oxopentanoate ⇌ L-leucine zwitterion + H2O + NAD(+)  (intracellular)
   Genes: BAT22 [PICST_34985] or BAT21 [PICST_84005]

8. L-Leucine:2-oxoglutarate aminotransferase (MNXR31792_i), EC 2.6.1.42, 2.6.1.6, 2.6.1.67
   4-methyl-2-oxopentanoate + L-glutamate ⇌ L-leucine zwitterion + 2-oxoglutarate  (intracellular)
   Genes: BAT22 [PICST_34985] or BAT21 [PICST_84005]

9. L-Valine:2-oxoglutarate aminotransferase (MNXR32586_i), EC 2.6.1.42, 2.6.1.6
   3-methyl-2-oxobutanoate + L-glutamate ⇌ L-valine zwitterion + 2-oxoglutarate  (intracellular)
   Genes: BAT22 [PICST_34985] or BAT21 [PICST_84005]

10. L-Isoleucine:2-oxoglutarate aminotransferase (MNXR31743_i), EC 2.6.1.42, 2.6.1.67
   2-oxoglutarate + L-isoleucine zwitterion ⇌ (S)-3-methyl-2-oxovalerate + L-glutamate  (intracellular)
   Genes: BAT22 [PICST_34985] or BAT21 [PICST_84005]

11. (R)-2,3-Dihydroxy-3-methylpentanoate hydro-lyase (MNXR1536_i), EC 4.2.1.9
   H2O + (S)-3-methyl-2-oxovalerate ⇌ (2R,3R)-2,3-dihydroxy-3-methylpentanoate  (intracellular)
   Genes: ILV3 [PICST_75802]

12. (R)-2,3-Dihydroxy-3-methylpentanoate:NADP+ oxidoreductase (isomerizing) (MNXR15892_i), EC 1.1.1.86
   H(+) + (R)-3-hydroxy-3-methyl-2-oxopentanoate + NADPH ⇌ (2R,3R)-2,3-dihydroxy-3-methylpentanoate + NADP(+)  (intracellular)
   Genes: ILV5 [PICST_78299]

13. (R)-2,3-Dihydroxy-3-methylbutanoate:NADP+ oxidoreductase (isomerizing) (MNXR15675_i), EC 1.1.1.86
   H(+) + 3-hydroxy-3-methyl-2-oxobutanoate + NADPH ⇌ NADP(+) + 2,3-dihydroxy-3-methylbutanoate  (intracellular)
   Genes: ILV5 [PICST_78299]

14. 2,3-Dihydroxy-3-methylbutanoate hydro-lyase (MNXR1535_i), EC 4.2.1.9
   2,3-dihydroxy-3-methylbutanoate ⇌ H2O + 3-methyl-2-oxobutanoate  (intracellular)
   Genes: ILV3 [PICST_75802]

15. acetyl-CoA:3-methyl-2-oxobutanoate C-acetyltransferase (thioester-hydrolysing, carboxymethyl-forming) (MNXR3135_i), EC 2.3.3.13, 4.1.3.12
   H2O + acetyl-CoA(4-) + 3-methyl-2-oxobutanoate ⇌ H(+) + CoA + (2S)-2-isopropylmalate(2-)  (intracellular)
   Genes: LEU4 [PICST_68770] or LEU42 [PICST_89189]

16. L-Valine:pyruvate aminotransferase (MNXR5342_i), EC 2.6.1.66
   3-methyl-2-oxobutanoate + L-alanine zwitterion ⇌ L-valine zwitterion + pyruvate  (intracellular)
   Genes: BAT22 [PICST_34985] or BAT21 [PICST_84005]

17. pyruvate:2-oxobutanoate acetaldehydetransferase (decarboxylating) (MNXR385_i), EC 2.2.1.6, 4.1.3.18
   H(+) + 2-oxobutanoate + pyruvate ⇌ (S)-2-hydroxy-2-ethyl-3-oxobutanoate + CO(2)  (intracellular)
   Genes: ILV2 [PICST_44973] or ILV6 [PICST_80460]

18. (S)-2-Aceto-2-hydroxybutanoate:NADP+ oxidoreductase (isomerizing) (MNXR15893_i), EC 1.1.1.86, 5.4.99.3
   (S)-2-hydroxy-2-ethyl-3-oxobutanoate ⇌ (R)-3-hydroxy-3-methyl-2-oxopentanoate  (intracellular)
   Genes: ILV5 [PICST_78299]

19. R01652 (MNXR3962_i), EC 1.1.1.85
   H(+) + (2S)-2-isopropyl-3-oxosuccinate(2-) ⇌ CO(2) + 4-methyl-2-oxopentanoate  (intracellular)
   Genes: LEU2 [PICST_68561]

20. L-Valine:NAD+ oxidoreductase(deaminating) (MNXR14818_i), EC 1.4.1.23, 1.4.1.9
   H(+) + NADH(2-) + NH4(+) + 3-methyl-2-oxobutanoate ⇌ L-valine zwitterion + H2O + NAD(+)  (intracellular)
   Genes: BAT22 [PICST_34985] or BAT21 [PICST_84005]

21. L-Isoleucine:NAD+ oxidoreductase(deaminating) (MNXR14982_i), EC 1.4.1.9
   H2O + L-isoleucine zwitterion + NAD(+) ⇌ H(+) + NADH(2-) + NH4(+) + (S)-3-methyl-2-oxovalerate  (intracellular)
   Genes: BAT22 [PICST_34985] or BAT21 [PICST_84005]

22. L-threonine ammonia-lyase (2-oxobutanoate-forming) (MNXR5058_i), EC 4.3.1.19
   NH4(+) + 2-oxobutanoate ⇌ L-threonine zwitterion  (intracellular)
   Genes: ILV1 [PICST_83915]